Path2Models BMID000000140923: Tyrosine metabolism
Organism: Mycobacterium tuberculosis (strain ATCC 25177 / H37Ra)
26 reactions and 42 genes.
The model assigns no subsystems; reactions are grouped by the KEGG pathway of their KEGG reaction, so a group may be only a fragment of its pathway. Arrows are two-way because the pipeline did not curate directions.

1. Succinate-semialdehyde:NADP+ oxidoreductase (MNXR4910_i), EC 1.2.1.16, 1.2.1.79
   2 H(+) + succinate(2-) + NADPH <=> 4-oxobutanoate + H2O + NADP(+)  (intracellular)
   Genes: MRA_0242 or MRA_1741 or MetaCyc_GJ8N_244_MONOMER or MetaCyc_GJ8N_1796_MONOMER

2. Succinate-semialdehyde:NAD+ oxidoreductase (MNXR4909_i), EC 1.2.1.16, 1.2.1.24
   2 H(+) + NADH(2-) + succinate(2-) <=> 4-oxobutanoate + H2O + NAD(+)  (intracellular)
   Genes: MRA_0242 or MRA_1741

3. 3,4-dihydroxyphenylethyleneglycol:NAD+ oxidoreductase (MNXR111_i), EC 1.1.1.1
   3,4-dihydroxyphenylethyleneglycol + NAD(+) <=> H(+) + NADH(2-) + 3,4-dihydroxymandelaldehyde  (intracellular)
   Genes: MRA_0170 or MRA_0771 or MRA_1542 or MRA_1873 or MRA_3118 or MetaCyc_GJ8N_1591_MONOMER or MetaCyc_GJ8N_1935_MONOMER

4. 4-[(1R)-2-Amino-1-hydroxyethyl]-1,2-benzenediol:oxygen oxidoreductase(deaminating)(flavin-containing) (MNXR54918_i), EC 1.4.3.4
   H(+) + H2O + dioxygen + noradrenaline <=> H(+) + NH4(+) + 3,4-dihydroxymandelaldehyde + hydrogen peroxide  (intracellular)
   Genes: MRA_3203

5. 4-[(1R)-1-Hydroxy-2-(methylamino)ethyl]-1,2-benzenediol:oxygen oxidoreductase(deaminating)(flavin-containing) (MNXR54917_i), EC 1.4.3.4
   H2O + R-adrenaline + dioxygen <=> 3,4-dihydroxymandelaldehyde + hydrogen peroxide + methylammonium  (intracellular)
   Genes: MRA_3203

6. 3,4-Dihydroxymandelaldehyde:NAD+ oxidoreductase (MNXR117_i), EC 1.2.1.3, 1.2.1.5
   H(+) + H(+) + NADH(2-) + 3,4-dihydroxymandelate <=> 3,4-dihydroxymandelaldehyde + H2O + NAD(+)  (intracellular)
   Genes: MetaCyc_GJ8N_797_MONOMER

7. 4-Hydroxyphenylethanol:NAD+ oxidoreductase (MNXR15629_i), EC 1.1.1.1, 1.1.1.90
   H(+) + NADH(2-) + (4-hydroxyphenyl)acetaldehyde <=> 2-(4-hydroxyphenyl)ethanol + NAD(+)  (intracellular)
   Genes: MetaCyc_GJ8N_1591_MONOMER or MetaCyc_GJ8N_1935_MONOMER

8. 3,4-Dihydroxyphenylacetaldehyde:NAD+ oxidoreductase (MNXR115_i), EC 1.2.1.29, 1.2.1.3, 1.2.1.5
   2 H(+) + NADH(2-) + (3,4-dihydroxyphenyl)acetate <=> 3,4-dihydroxyphenylacetaldehyde + H2O + NAD(+)  (intracellular)
   Genes: MetaCyc_GJ8N_797_MONOMER

9. 4-(2-Aminoethyl)-1,2-benzenediol:oxygen oxidoreductase(deaminating)(flavin-containing) (MNXR222_i), EC 1.4.3.21, 1.4.3.4, 1.4.3.6, 1.4.9.2
   H2O + dopamine + dioxygen <=> 3,4-dihydroxyphenylacetaldehyde + NH4(+) + hydrogen peroxide  (intracellular)
   Genes: MRA_3203

10. L-Normetanephrine:oxygen oxidoreductase (deaminating) (copper-containing) (MNXR55694_i), EC 1.4.3.4
   H2O + dioxygen + L-Normetanephrine <=> NH4(+) + 3-methoxy-4-hydroxyphenylglycolaldehyde + hydrogen peroxide  (intracellular)
   Genes: MRA_3203

11. L-Metanephrine:oxygen oxidoreductase (deaminating) (flavin-containing) (MNXR56292_i), EC 1.4.3.4
   H(+) + H2O + dioxygen + Metanephrine <=> H(+) + 3-methoxy-4-hydroxyphenylglycolaldehyde + hydrogen peroxide + methylammonium  (intracellular)
   Genes: MRA_3203

12. 3-Methoxy-4-hydroxyphenylglycolaldehyde:NAD+ oxidoreductase (MNXR177_i), EC 1.2.1.3, 1.2.1.5
   2 H(+) + NADH(2-) + vanillylmandelate <=> 3-methoxy-4-hydroxyphenylglycolaldehyde + H2O + NAD(+)  (intracellular)
   Genes: MetaCyc_GJ8N_797_MONOMER

13. 3-Methoxytyramine:oxygen oxidoreductase (deaminating) (copper-containing) (MNXR179_i), EC 1.4.3.4
   H2O + 3-methoxytyramine + dioxygen <=> NH4(+) + hydrogen peroxide + (4-hydroxy-3-methoxyphenyl)acetaldehyde  (intracellular)
   Genes: MRA_3203

14. Tyramine:oxygen oxidoreductase(deaminating)(flavin-containing) (MNXR5174_i), EC 1.4.3.21, 1.4.3.22, 1.4.3.4, 1.4.3.6, 1.4.9.2
   H2O + dioxygen + tyramine <=> NH4(+) + hydrogen peroxide + (4-hydroxyphenyl)acetaldehyde  (intracellular)
   Genes: MRA_3203

15. L-Tyrosine:oxygen oxidoreductase (deaminating) (MNXR14134_i), EC 1.4.3.2
   H(+) + H2O + dioxygen + L-tyrosine zwitterion <=> H(+) + NH4(+) + 3-(4-hydroxyphenyl)pyruvate + hydrogen peroxide  (intracellular)
   Genes: MRA_1610 or MRA_3812

16. L-tyrosine:2-oxoglutarate aminotransferase (MNXR32524_i), EC 2.6.1.1, 2.6.1.5, 2.6.1.57, 2.6.1.9
   2-oxoglutarate + L-tyrosine zwitterion <=> 3-(4-hydroxyphenyl)pyruvate + L-glutamate  (intracellular)
   Genes: MRA_1610 or MRA_3812

17. L-tyrosine:pyruvate aminotransferase (MNXR18726_i), EC 2.6.1.58
   pyruvate + L-tyrosine zwitterion <=> 3-(4-hydroxyphenyl)pyruvate + L-alanine zwitterion  (intracellular)
   Genes: MRA_1610 or MRA_3812

18. S-Adenosyl-L-methionine:catechol O-methyltransferase (MNXR55899_i), EC 2.1.1.6
   2 H(+) + S-adenosyl-L-homocysteine + L-Normetanephrine <=> H(+) + S-adenosyl-L-methionine + noradrenaline  (intracellular)
   Genes: MRA_1712 or MetaCyc_GJ8N_1766_MONOMER

19. S-Adenosyl-L-methionine:catechol O-methyltransferase (MNXR55900_i), EC 2.1.1.6
   2 H(+) + S-adenosyl-L-homocysteine + Metanephrine <=> H(+) + S-adenosyl-L-methionine + R-adrenaline  (intracellular)
   Genes: MRA_1712 or MetaCyc_GJ8N_1766_MONOMER

20. S-Adenosyl-L-methionine:catechol O-methyltransferase (MNXR15821_i), EC 2.1.1.6
   2 H(+) + S-adenosyl-L-homocysteine + vanillylmandelate <=> H(+) + S-adenosyl-L-methionine + 3,4-dihydroxymandelate  (intracellular)
   Genes: MRA_1712 or MetaCyc_GJ8N_1766_MONOMER

21. S-Adenosyl-L-methionine:catechol O-methyltransferase (MNXR15817_i), EC 2.1.1.6
   H(+) + S-adenosyl-L-homocysteine + 3-methoxy-4-hydroxyphenylglycol <=> S-adenosyl-L-methionine + 3,4-dihydroxyphenylethyleneglycol  (intracellular)
   Genes: MRA_1712

22. S-Adenosyl-L-methionine:catechol O-methyltransferase (MNXR54909_i), EC 2.1.1.6
   H(+) + S-adenosyl-L-homocysteine + homovanillate <=> S-adenosyl-L-methionine + (3,4-dihydroxyphenyl)acetate  (intracellular)
   Genes: MRA_1712 or MetaCyc_GJ8N_1766_MONOMER

23. S-Adenosyl-L-methionine:catechol O-methyltransferase (MNXR1764_i), EC 2.1.1.6
   H(+) + S-adenosyl-L-homocysteine + 3-methoxytyramine <=> S-adenosyl-L-methionine + dopamine  (intracellular)
   Genes: MRA_1712

24. R03943 (MNXR41372_i), EC 2.1.1.-
   H(+) + S-adenosyl-L-homocysteine + Hordenine <=> S-adenosyl-L-methionine + N-methyltyraminium  (intracellular)
   Genes: MRA_0093 or MRA_0195 or MRA_0221 or MRA_0232 or MRA_0388 or MRA_0527 or MRA_0528 or MRA_0567 or MRA_0574 or MRA_0888 or MRA_1163 or MRA_1229 or MRA_1412 or MRA_1414 or MRA_1508 or MRA_1535 or MRA_2717 or MRA_2979 or MRA_2986

25. R04777 (MNXR59710_i), EC 2.3.1.-
   H(+) + CoA + p-Hydroxyphenylacetylglycine <=> glycine + 4-Hydroxyphenylacetyl-CoA  (intracellular)
   Genes: MRA_0117 or MRA_0140 or MRA_0236 or MRA_0524 or MRA_1262

26. 4-fumarylacetoacetate fumarylhydrolase (MNXR2339_i), EC 3.7.1.2
   H2O + 4-fumarylacetoacetate(2-) <=> H(+) + acetoacetate + fumarate(2-)  (intracellular)
   Genes: MetaCyc_GJ8N_975_MONOMER

Genes: MRA_0242, MRA_1741, MetaCyc_GJ8N_244_MONOMER, MetaCyc_GJ8N_1796_MONOMER, MRA_3203, MRA_1712, MetaCyc_GJ8N_1766_MONOMER, MRA_0170, MRA_0771, MRA_1542, MRA_1873, MRA_3118, MetaCyc_GJ8N_1591_MONOMER, MetaCyc_GJ8N_1935_MONOMER, MRA_0117, MRA_0140, MRA_0236, MRA_0524, MRA_1262, MRA_1610, MRA_3812, MRA_0093, MRA_0195, MRA_0221, MRA_0232, MRA_0388, MRA_0527, MRA_0528, MRA_0567, MRA_0574, MRA_0888, MRA_1163, MRA_1229, MRA_1412, MRA_1414, MRA_1508, MRA_1535, MRA_2717, MRA_2979, MRA_2986, MetaCyc_GJ8N_975_MONOMER, MetaCyc_GJ8N_797_MONOMER